KBase model GCF_000006965.1: Benzoate degradation
Organism: Sinorhizobium meliloti 1021
5 reactions and 10 genes.
The model file names no subsystems; reactions are grouped by the subsystem or pathway that their identifiers have in BiGG, VMH, KEGG or MetaCyc, so a group may be only a fragment of its pathway.

reaction | equation | compartment | EC | gene rule | PMID
(S)-3-Hydroxybutanoyl-CoA:NADP+ oxidoreductase | NADP + (S)-3-Hydroxybutyryl-CoA <-> NADPH + H+ + Acetoacetyl-CoA | cytosol | 1.1.1.157 | SMc00727 | -
Protocatechuate:oxygen 3,4-oxidoreductase (decyclizing) | O2 + Protocatechuate -> 2 H+ + 3-Carboxy-cis,cis-muconate | cytosol | 1.13.11.3 | SM_b20576 or SM_b20577 | -
2-Carboxy-2,5-dihydro-5-oxofuran-2-acetate lyase (decyclizing) | 4-Carboxymuconolactone <-> H+ + 3-Carboxy-cis,cis-muconate | cytosol | 5.5.1.2 | SM_b20575 | -
4-Carboxymuconolactone carboxy-lyase | H+ + 4-Carboxymuconolactone -> CO2 + 3-oxoadipate-enol-lactone | cytosol | 4.1.1.44 | SM_b20578 and SMa0316 and SMa0559 | -
4-Carboxymethylbut-3-en-4-olide enol-lactonohydrolase | H2O + 3-oxoadipate-enol-lactone -> H+ + 3-Oxoadipate | cytosol | 3.1.1.24 | SMa1327 and SMa0792 and SM_b20579 | -